Recon (CompBtBs/COBRAxy): Butanoate metabolism
Organism: an organism or community that the file does not name
3 reactions and 9 genes.

1. Acyl Coenzyme A Dehydrogenase (Butanoyl Coenzyme A), Mitochondrial (ACOAD1fm), EC 1.3.99.2
   FAD + Butanoyl Coenzyme A -> Crotonoyl Coenzyme A + FADH2  (mitochondrion)
   Genes: G_80724__46__1 or G_36__46__1 or G_35__46__1 or G_34__46__1 or G_84129__46__1 or G_27034__46__1 or G_28976__46__1
   Evidence: PMID 2565344
   Note: Assume NAD/NADH as acceptors Lumped long-chain acyl-CoA dehydrogenase (EC 1.3.99.13) This reaction is therefore equilivalent to trans-2-enoyl-CoA reductase (NAD) (EC 1.3.1.44)

2. 3-Hydroxybutyryl Coenzyme A Dehydratase, Mitochondrial (3HBCDm), EC 4.2.1.55
   H2O + Crotonoyl Coenzyme A <-> (R)-3-Hydroxybutanoyl Coenzyme A  (mitochondrion)
   Genes: G_55268__46__1
   Evidence: PMID 9073515
   Note: NCD. rat gene that is homologous to the human gene encodes for this activity

3. (R)-3-Hydroxybutanoate:NAD+ Oxidoreductase (BDHm), EC 1.1.1.30
   NAD+ + (R)-3-Hydroxybutyrate <-> H+ + NADH + Acetoacetate  (mitochondrion)
   Genes: G_622__46__2 or G_622__46__2 or G_622__46__2
   Evidence: PMID 1639787, 8679568